Alanine and aspartate metabolism in Streptococcus agalactiae GB00245
Subsystem of AGORA2 Streptococcus agalactiae GB00245, a genome-scale metabolic model of Streptococcus agalactiae GB00245, version 2.01. It holds 8 reactions and 8 genes.

1. Alanine Racemase, EC 5.1.1.1
   L-alanine <-> D-alanine  (cytosol)
   Genes: 1154911.3.1195.peg

2. D-alanine--D-alanine ligase (EC 6.3.2.4)
   2 D-alanine + ATP -> ADP + D-Alanyl-D-alanine + proton + hydrogenphosphate  (cytosol)

3. N-Acetyl-L-Aspartate Amidohydrolase, EC 3.5.1.15
   N-acetyl-L-aspartate(2-) + Water -> Acetate + L-aspartate  (cytosol)
   Genes: SAG0320_RS113210

4. argininosuccinate synthase, reversible, EC 6.3.4.5
   L-aspartate + ATP + L-citrulline <-> AMP + N(omega)-(L-Arginino)succinate + proton + Diphosphate  (cytosol)
   Genes: 1154911.3.480_23.peg

5. Argininosuccinate Lyase, EC 4.3.2.1
   N(omega)-(L-Arginino)succinate <-> L-arginine + Fumarate  (cytosol)
   Genes: 1154911.3.479_26.peg or 1154911.3.616_25.peg

6. asparagine synthetase, EC 6.3.1.1
   L-aspartate + ATP + Ammonium -> AMP + L-asparagine + proton + Diphosphate  (cytosol)
   Genes: 1154911.3.690.peg

7. L-Asparagine Amidohydrolase / Cyanoamino Acid Metabolism / Nitrogen Metabolism Ec:3.5.1.1 Ec:3.5.1.38
   L-asparagine + Water -> L-aspartate + Ammonium  (cytosol)
   Genes: 1154911.3.1200_15.peg

8. Aspartate Transaminase, EC 2.6.1.1
   2-Oxoglutarate + L-aspartate <-> L-glutamate + Oxaloacetate  (cytosol)
   Genes: 1154911.3.13.peg

Genes: 1154911.3.1195.peg, 1154911.3.479_26.peg, 1154911.3.616_25.peg, 1154911.3.480_23.peg, 1154911.3.690.peg, 1154911.3.13.peg, SAG0320_RS113210, 1154911.3.1200_15.peg